One subsystem of AGORA2 Acinetobacter baumannii NIPH 190, a genome-scale metabolic model of Acinetobacter baumannii NIPH 190, version 2.01: 10 reactions and 19 genes.

1. (S)-3-Hydroxybutanoyl-coa[c] 3-epimerase, EC 5.1.2.3
   (S)-3-hydroxybutanoyl-CoA(4-) <=> (R)-3-hydroxybutanoyl-CoA(4-)  (cytosol)
   Genes: F962_RS08395 or F962_RS21610

2. Acetyl-CoA:acetoacetyl-CoA transferase, reversible, EC 2.8.3.8
   Acetoacetyl-CoA + Acetate <=> Acetoacetate + Acetyl-CoA  (cytosol)
   Genes: unknown gene and F962_RS14700

3. acetoin dehydrogenase complex, EC 2.3.1.190
   (R)-Acetoin + CoA + NAD+ <=> Acetaldehyde + Acetyl-CoA + H+ + NADH  (cytosol)
   Genes: F962_RS14870 and F962_RS14875 and F962_RS14865 and F962_RS14880

4. Acetyl-CoA:butyrate-CoA transferase, reversible, EC 2.8.3.8
   Acetate + Butanoyl-CoA <=> Acetyl-CoA + Butyrate  (cytosol)
   Genes: unknown gene and F962_RS14700

5. acyl-CoA dehydrogenase (hexanoyl-CoA), EC 1.3.8.1
   H+ + trans-Hex-2-enoyl-CoA + NADH <=> Hexanoyl-CoA (n-C6:0CoA) + NAD+  (cytosol)
   Genes: F962_RS07840 or F962_RS11680 or F962_RS07635 or F962_RS13720 or F962_RS11415

6. R R butanediol dehydrogenase, EC 1.1.1.4
   R R 2 3 Butanediol + NAD+ <=> (R)-Acetoin + H+ + NADH  (cytosol)
   Genes: F962_RS14855

7. Hydroxymethylglutaryl-CoA lyase, EC 4.1.3.4
   Hydroxymethylglutaryl-CoA => Acetoacetate + Acetyl-CoA  (cytosol)
   Genes: F962_RS16475

8. (S,S)-Butane-2,3-diol:NAD+ oxidoreductase, EC 1.1.1.76
   (S,S)-2,3-Butanediol + NAD+ <=> (S)-Acetoin + H+ + NADH  (cytosol)
   Genes: F962_RS14855 or F962_RS14860

9. acyl-CoA dehydrogenase (butanoyl-CoA), EC 1.3.8.1
   crotonoyl-CoA(4-) + H+ + NADH <=> Butanoyl-CoA + NAD+  (cytosol)
   Genes: (F962_RS11415 or F962_RS13720 or F962_RS11680 or F962_RS07635 or F962_RS07840) or (F962_RS17815 or F962_RS12305 or F962_RS22505)

10. acyl-CoA dehydrogenase (butanoyl-CoA)
   Butanoyl-CoA + FAD => crotonoyl-CoA(4-) + FADH2  (cytosol)
   Genes: F962_RS16455

Genes: F962_RS08395, F962_RS21610, F962_RS14700, F962_RS11415, F962_RS13720, F962_RS11680, F962_RS07635, F962_RS07840, F962_RS17815, F962_RS12305, F962_RS22505, F962_RS16455, F962_RS14870, F962_RS14875, F962_RS14865, F962_RS14880, F962_RS14855, F962_RS16475, F962_RS14860

Subsystem: Butanoate metabolism